Inositol phosphate metabolism in Escherichia coli KTE1
Subsystem of AGORA2 Escherichia coli KTE1, a genome-scale metabolic model of Escherichia coli KTE1, version 2.01. It holds 11 reactions and 10 genes.

- Water + 1-phosphatidyl-1D-myo-inositol 3,4-bisphosphate(5-) -> 1-phosphatidyl-1D-myo-inositol 3-phosphate(3-) + hydrogenphosphate in the cytosol. 1-Phosphatidyl-1D-Myo-Inositol-3, 4-Bisphosphate 4-Phosphohydrolase (EC 3.1.3.66), encoded by WAS_RS08580.
- ATP + 1D-myo-inositol 1,4,5-trisphosphate(6-) -> ADP + proton + 1D-myo-inositol 1,3,4,5-tetrakisphosphate(8-) in the cytosol. Inositol-1, 4, 5-Trisphosphate 3-Kinase, encoded by WAS_RS02275 or WP_000570555.1.
- Water + 1D-myo-inositol 1,3,4,5-tetrakisphosphate(8-) -> 1D-myo-inositol 1,3,4-trisphosphate(6-) + hydrogenphosphate in the cytosol. Inositol-1, 3, 4, 5-Trisphosphate 5-Phosphatase, encoded by WP_000589436.1.
- Water + 1D-myo-inositol 1,4,5-trisphosphate(6-) -> (1R,2R,3R,4R,5R,6S)-2,3,5,6-tetrahydroxy-4-(phosphonatooxy)cyclohexyl phosphate + hydrogenphosphate in the cytosol. Inositol-1, 4, 5-Trisphosphate 5-Phosphatase, encoded by WP_000589436.1.
- Water + 1D-myo-inositol 1-phosphate(2-) -> myo-inositol + hydrogenphosphate in the cytosol. Myo-Inositol 1-Phosphatase (EC 3.1.3.25), encoded by WAS_RS18220.
- Water + 1D-myo-Inositol 3,4-bisphosphate -> 1D-myo-inositol 3-phosphate(2-) + hydrogenphosphate in the cytosol. Inositol-3, 4-Bisphosphate 4-Phosphatase (EC 3.1.3.66), encoded by WAS_RS08580.
- Water + 1D-myo-inositol 3-phosphate(2-) -> myo-inositol + hydrogenphosphate in the cytosol. Myo-Inositol 3-Phosphatase (EC 3.1.3.25), encoded by WAS_RS18220.
- Water + 1D-myo-inositol 4-phosphate(2-) -> myo-inositol + hydrogenphosphate in the cytosol. Myo-Inositol 4-Phosphatase (EC 3.1.3.25), encoded by WAS_RS18220.
- Water + myo-inositol hexakisphosphate(12-) <-> myo-inositol 1,3,4,5,6-pentakisphosphate(10-) + hydrogenphosphate in the cytosol. myo-Inositol-hexakisphosphate 6-phosphohydrolase, encoded by WP_001132956.1 or WAS_RS07565.
- Water + 1-phosphatidyl-1D-myo-inositol 3,4,5-trisphosphate(7-) <-> phosphatidylinositol 4,5-bisphosphate + hydrogenphosphate in the cytosol. Phosphatidylinositol-3,4,5-trisphosphate 3-phosphohydrolase, encoded by WP_000949103.1.
- ATP + 1-phosphatidyl-1D-myo-inositol 4-phosphate(3-) <-> ADP + proton + phosphatidylinositol 4,5-bisphosphate in the cytosol. ATP:1-phosphatidyl-1D-myo-inositol-4-phosphate 5-phosphotransferase, encoded by WP_000193393.1 or WP_000818618.1.